Glycerophospholipid metabolism in Streptococcus pyogenes A20
Subsystem of 1235829.3 (emmamglass/PATHGENN), a genome-scale metabolic model of Streptococcus pyogenes A20. It holds 10 reactions and 9 genes.
The model file names no subsystems; reactions are grouped by the subsystem or pathway that their identifiers have in BiGG, VMH, KEGG or MetaCyc, so a group may be only a fragment of its pathway.
Gene identifiers with a prefix, such as spy:SPy_0839, appear to be sequence matches in KEGG and can belong to other species.

- Glycerophosphoethanolamine + H2O → Glycerol-3-phosphate + Aminoethanol + H+ in the cytosol. Glycerophosphodiester phosphodiesterase (Glycerophosphoethanolamine) (EC 3.1.4.2, 3.1.4.46), encoded by spy:SPy_0839.
- NAD + Glycerol-3-phosphate ⇌ NADH + H+ + Glycerone-phosphate in the cytosol. 1.1.1.8-RXN (EC 1.1.1.94), encoded by spy:SPy_0226.
- NADP + Glycerol-3-phosphate ⇌ NADPH + H+ + Glycerone-phosphate in the cytosol. Glycerol-3-Phosphate Dehydrogenase (Nad(P)+)-(Nadp) (EC 1.1.1.94), encoded by spy:SPy_0226.
- O2 + Glycerol-3-phosphate → H2O2 + Glycerone-phosphate in the cytosol. Glycerol-3-Phosphate Oxidase (EC 1.1.3.21), encoded by spy:SPy_1683.
- Glycerol-3-phosphate + CDP-diacylglycerol ⇌ CMP + H+ + Phosphatidylglycerophosphate in the cytosol. CDPdiacylglycerol:sn-glycerol-3-phosphate 3-phosphatidyltransferase (EC 2.7.8.5), encoded by spy:SPy_2196.
- Phosphatidylglycerophosphate + H2O ⇌ Phosphate + Phosphatidylglycerol in the cytosol. Phosphatidylglycerophosphate phosphohydrolase (EC 3.1.3.27), encoded by spya:A20_1608c or bpu:BPUM_2891.
- 2 Phosphatidylglycerol ⇌ Glycerol + Cardiolipin in the cytosol. cardiolipin synthase (EC 2.7.8.-), encoded by spz:M5005_Spy0926.
- Glycerophosphocholine + H2O → Choline + H+ + Glycerol-3-phosphate in the cytosol. Sn-Glycero-3-Phosphocholine Glycerophosphohydrolase (EC 3.1.4.2, 3.1.4.46), encoded by spy:SPy_0839.
- CTP + 1,2-diacyl-sn-glycerol 3-phosphate ⇌ CDP-diacylglycerol + PPi in the cytosol. CTP:phosphatidate cytidyltransferase (EC 2.7.7.41), encoded by spy:SPy_1964.
- ps_BS + H+ ⇌ Phosphatidylethanolamine + CO2 in the cytosol. Phsophatidyl-L-serine carboxy-lyase (EC 4.1.1.65), encoded by lbj:LBJ_1632.